agita_genomic (mishakula-group/Dechloromonas_agitata_GSM): Taurine and hypotaurine metabolism
Organism: an organism or community that the file does not name
4 reactions and 3 genes.
The model file names no subsystems; reactions are grouped by the subsystem or pathway that their identifiers have in BiGG, VMH, KEGG or MetaCyc, so a group may be only a fragment of its pathway.

1. 3-Sulfo-L-alanine carboxy-lyase (taurine-forming) (agitata_LCYSTCBOXL_agitata_c), EC 4.1.1.29
   L-Cysteate0 [agitata_c] + H+0 [agitata_c] + 0.01 agitata_LCYSTCBOXL_agitata_c upper bound [fraction_reaction] → CO20 [agitata_c] + Taurine0 [agitata_c]
   Genes: agitata_NZ_KI912532_1_3503578_3502409

2. taurine:pyruvate aminotransferase (agitata_rxn03924_agitata_c0_agitata_c), EC 2.6.1.77
   Pyruvate0 [agitata_c] + Taurine0 [agitata_c] + 0.01 agitata_rxn03924_agitata_c0_agitata_c upper bound [fraction_reaction] ⇌ Sulfoacetaldehyde0 [agitata_c] + L-Alanine0 [agitata_c] + 0.01 agitata_rxn03924_agitata_c0_agitata_c lower bound [fraction_reaction]

3. acetyl-phosphate:sulfite S-acetyltransferase (acyl-phosphate hydrolysing, 2-oxoethyl-forming) (agitata_rxn03923_agitata_c0_agitata_c), EC 2.3.3.15, 4.4.1.12
   Sulfoacetaldehyde0 [agitata_c] + Phosphate0 [agitata_c] + 0.01 agitata_rxn03923_agitata_c0_agitata_c upper bound [fraction_reaction] → Acetylphosphate0 [agitata_c] + Sulfite0 [agitata_c]
   Genes: agitata_NZ_KI912532_1_3446286_3444598

4. sulfoacetaldehyde:NAD+ oxidoreductase (agitata_rxn04789_agitata_c0_agitata_c), EC 1.2.1.73
   Sulfoacetaldehyde0 [agitata_c] + H2O0 [agitata_c] + NAD0 [agitata_c] + 0.01 agitata_rxn04789_agitata_c0_agitata_c upper bound [fraction_reaction] ⇌ 2 H+0 [agitata_c] + NADH0 [agitata_c] + Sulfoacetate0 [agitata_c] + 0.01 agitata_rxn04789_agitata_c0_agitata_c lower bound [fraction_reaction]
   Genes: agitata_NZ_KI912532_1_1338042_1336603